One subsystem of Path2Models BMID000000140491, a genome-scale metabolic model of Streptococcus pneumoniae serotype 2 (strain D39 / NCTC 7466): 4 reactions and 4 genes.
The model assigns no subsystems; reactions are grouped by the KEGG pathway of their KEGG reaction, so a group may be only a fragment of its pathway. Arrows are two-way because the pipeline did not curate directions.

- H2O + lactosyl-N-acylsphingosine <=> D-galactosyl-N-acylsphingosine + D-galactopyranose in the intracellular. Digalactosylceramide galactohydrolase (EC 3.2.1.22), encoded by SPD_1678.
- H2O + GM4 <=> H(+) + N-acetylneuraminate + D-galactosyl-N-acylsphingosine in the intracellular. Acylneuraminyl hydrolase (EC 3.2.1.18), encoded by SPD_1499 or SPD_1504.
- H2O + lactosyl-N-acylsphingosine <=> beta-D-glucosyl-(1<->1)-ceramide + D-galactopyranose in the intracellular. R06099 (EC 3.2.1.23), encoded by SPD_0562.
- H(+) + UDP + lactosyl-N-acylsphingosine <=> beta-D-glucosyl-(1<->1)-ceramide + UDP-alpha-D-galactose in the intracellular. UDP-galactose:beta-D-glucosyl-(1<->1)-ceramide beta-1,4-galactosyltransferase (EC 2.4.1.274, 2.4.1.275), encoded by SPD_0562.

Subsystem: Sphingolipid metabolism